# Biosynthesis of siderophore group nonribosomal peptides - Acinetobacter baumannii AB5075-UW
KEGG pathway aban01053
Organism: Acinetobacter baumannii AB5075-UW (Prokaryotes > Bacteria > other Gammaproteobacteria > Acinetobacter)
Derived from the reference map by orthology, which does not show that the pathway is active here.
Class: Metabolism > Metabolism of terpenoids and polyketides

## Reactions
Chorismate <=> Isochorismate (R01717, EC 5.4.4.2). Catalysed by isochorismate synthase: basJ (ABUW_1188).
Isochorismate => (2S,3S)-2,3-Dihydro-2,3-dihydroxybenzoate. Isochorismate + H2O <=> (2S,3S)-2,3-Dihydro-2,3-dihydroxybenzoate + Pyruvate (R03037, EC 3.3.2.1). Catalysed by bifunctional isochorismate lyase / aryl carrier protein: basF (ABUW_1181), ABUW_2075.
(2S,3S)-2,3-Dihydro-2,3-dihydroxybenzoate => 2,3-Dihydroxybenzoate. (2S,3S)-2,3-Dihydro-2,3-dihydroxybenzoate + NAD+ <=> 2,3-Dihydroxybenzoate + NADH + H+ (R01505, EC 1.3.1.28). Catalysed by 2,3-dihydro-2,3-dihydroxybenzoate dehydrogenase: ABUW_2076.
2,3-Dihydroxybenzoate => Enterochelin. 6 ATP + 3 2,3-Dihydroxybenzoate + 3 L-Serine <=> Enterochelin + 6 AMP + 6 Diphosphate (R07644, EC 6.3.2.14). Catalysed by bifunctional isochorismate lyase / aryl carrier protein: basF, ABUW_2075; enterobactin synthetase component D / holo-[acyl-carrier protein] synthase: basI (ABUW_1187); 2,3-dihydroxybenzoate---[aryl-carrier protein] ligase: basE (ABUW_1180).
